Arginine and proline metabolism in Clostridium clostridioforme 90A3
Subsystem of AGORA2 Clostridium clostridioforme 90A3, a genome-scale metabolic model of Clostridium clostridioforme 90A3, version 2.01. It holds 28 reactions and 58 genes.

1. 1-Pyrroline-4-hydroxy-2-carboxylate aminohydrolase (decyclizing) (1P4H2CBXLAH), EC 3.5.4.22
   1-Pyrroline-4-hydroxy-2-carboxylate + Water + proton <=> 2,5-Dioxopentanoate + Ammonium  (cytosol)
   Genes: HMPREF1088_RS01070

2. trans-4-Hydroxy-L-proline 2-epimerase (4HPROI), EC 5.1.1.8
   trans-4-hydroxy-L-proline <=> cis-4-Hydroxy-D-proline  (cytosol)
   Genes: WP_002585905.1 or WP_002586158.1 or WP_002588577.1 or WP_002588580.1

3. 5-Aminopentanoate:lipoate oxidoreductase (cyclizing) (5APTLPO), EC 1.4.1.12, 1.21.4.1
   5-Aminopentanoate + Lipoate <=> dihydrolipoate + proton + D-proline  (cytosol)
   Genes: WP_002587582.1

4. 5-deoxyadenosine nuclosidase (5DOAN)
   5-Deoxyadenosine + Water => 5-deoxyribose + Adenine  (cytosol)

5. acetylornithine transaminase (ACOTA), EC 2.6.1.11
   N(2)-acetyl-L-ornithine + 2-Oxoglutarate <=> 2-acetamido-5-oxopentanoate + L-glutamate  (cytosol)
   Genes: 999404.4.3656_7.peg

6. 2,5-Diaminopentanoate:2-oxoglutarate aminotransferase (DAPNTAKGAT)
   2-Oxoglutarate + Ornithine <=> 5-amino-2-oxopentanoic acid + L-glutamate  (cytosol)
   Genes: WP_002586278.1

7. glutamate 5-kinase (GLU5K), EC 2.7.2.11
   ATP + L-glutamate => ADP + L-Glutamate 5-phosphate  (cytosol)
   Genes: 999404.4.2587.peg

8. Glutamate-5-semialdehyde dehydrogenase, reversible (G5SDr), EC 1.2.1.41
   L-Glutamate 5-phosphate + proton + Nicotinamide adenine dinucleotide phosphate - reduced <=> L-Glutamate 5-semialdehyde + Nicotinamide adenine dinucleotide phosphate + hydrogenphosphate  (cytosol)
   Genes: 999404.4.2589.peg

9. ornithine transacetylase (ORNTAC), EC 2.3.1.35
   N(2)-acetyl-L-ornithine + L-glutamate <=> N-acetyl-L-glutamate(2-) + Ornithine  (cytosol)
   Genes: 999404.4.1711_17.peg or 999404.4.1873_17.peg or 999404.4.2170_17.peg or 999404.4.3924_17.peg or 999404.4.3926_17.peg or 999404.4.4566_17.peg

10. acetylglutamate kinase (ACGK), EC 2.7.2.8
   N-acetyl-L-glutamate(2-) + ATP => N-acetyl-L-gamma-glutamyl phosphate(3-) + ADP  (cytosol)
   Genes: 999404.4.3654_19_1.peg or 999404.4.3655_2.peg

11. L-Arginine:glycine amidinotransferase (ARGAMDTR)
   4-Aminobutanoate + L-arginine <=> 4-Guanidinobutanoate + Ornithine  (cytosol)
   Genes: HMPREF1088_RS22145 or HMPREF1088_RS01565 or WP_002586192.1

12. arginine decarboxylase (ARGDC), EC 4.1.1.19
   L-arginine + proton => agmatinium(2+) + Carbon dioxide  (cytosol)
   Genes: HMPREF1088_RS06365

13. agmatinase (AGMT), EC 3.5.3.11
   agmatinium(2+) + Water => Putrescine + Urea  (cytosol)
   Genes: WP_002586129.1

14. Spermidine:putrescine 4-aminobutyltransferase (PSCNABT)
   Putrescine + Spermidine <=> trimethylenediaminium + Homospermidine  (cytosol)
   Genes: WP_002583458.1 or WP_002585061.1

15. urease (UREA), EC 3.5.1.5
   Water + 2 proton + Urea => Carbon dioxide + 2 Ammonium  (cytosol)

16. Arginine racemase (ARGR)
   L-arginine <=> D-arginine  (cytosol)
   Genes: WP_002586636.1

17. Carbamate kinase (CBMK)
   ATP + Carbon dioxide + Ammonium => ADP + Carbamoyl phosphate + 2 proton  (cytosol)
   Genes: WP_002586300.1 or WP_002584669.1 or HMPREF1088_RS01030 or HMPREF1088_RS07810

18. N-acetylornithine carbamoyltransferase (ACOCT), EC 2.1.3.9
   N(2)-acetyl-L-ornithine + Carbamoyl phosphate => N-Acetyl-L-citrulline + hydrogenphosphate  (cytosol)
   Genes: WP_002584370.1 or WP_002583903.1 or WP_002583902.1 or WP_002586745.1 or HMPREF1088_RS16920 or WP_002588315.1 or WP_002584369.1 or WP_002586746.1 or WP_002586101.1 or WP_002586100.1

19. Creatinine iminohydrolase (CRTNIH)
   creatinine + Water + proton <=> N-Methylhydantoin + Ammonium  (cytosol)
   Genes: HMPREF1088_RS01080

20. L-Erythro-4-Hydroxyglutamate:2-Oxoglutarate Aminotransferase (EHGLAT), EC 2.6.1.1
   2-Oxoglutarate + erythro-4-hydroxy-L-glutamate(1-) => 4-hydroxy-2-oxoglutarate(2-) + L-glutamate  (cytosol)
   Genes: WP_002588210.1 or HMPREF1088_RS20250 or HMPREF1088_RS17830 or HMPREF1088_RS10555 or HMPREF1088_RS23460 or WP_002583836.1 or HMPREF1088_RS24100

21. 2-dehydro-3-deoxy-phosphogluconate aldolase (DDPGA), EC 4.1.2.14
   4-hydroxy-2-oxoglutarate(2-) <=> glyoxylate + Pyruvate  (cytosol)
   Genes: (HMPREF1088_RS25390 and HMPREF1088_RS25390) or HMPREF1088_RS25390

22. gamma-glutamyl-gamma aminobutyric acid dehydrogenase (GGGABADr), EC 1.2.1.-
   gamma-glutamyl-gamma-butyraldehyde + Water + Nicotinamide adenine dinucleotide phosphate <=> gamma-glutamyl-gamma aminobutyric acid + 2 proton + Nicotinamide adenine dinucleotide phosphate - reduced  (cytosol)
   Genes: HMPREF1088_RS13555 or WP_002583313.1

23. Gamma-glutamyl-gamma aminobutyric acid dehydrogenase, NAD (GGGABARr), EC 1.2.1.-
   gamma-glutamyl-gamma-butyraldehyde + Water + Nicotinamide adenine dinucleotide <=> gamma-glutamyl-gamma aminobutyric acid + 2 proton + Nicotinamide adenine dinucleotide - reduced  (cytosol)
   Genes: WP_002583313.1 or HMPREF1088_RS13555

24. methylthioadenosine nucleosidase (MTAN), EC 3.2.2.16
   5-Methylthioadenosine + Water => 5-Methylthio-D-ribose + Adenine  (cytosol)
   Genes: (HMPREF1088_RS13730 or HMPREF1088_RS05370) and (HMPREF1088_RS13730 or HMPREF1088_RS05370)

25. 5-methylthioribose kinase (MTRK), EC 2.7.1.100
   5-Methylthio-D-ribose + ATP => 5-Methylthio-5-deoxy-D-ribose 1-phosphate + ADP + proton  (cytosol)
   Genes: HMPREF1088_RS05755 or WP_002585389.1

26. 5-Methylthioribose-1-Phosphate Isomerase (MTRI), EC 5.3.1.23
   5-Methylthio-5-deoxy-D-ribose 1-phosphate <=> 5-Methylthio-5-deoxy-D-ribulose 1-phosphate  (cytosol)
   Genes: HMPREF1088_RS05750

27. L-ProlineNADP+ 5-oxidoreductase (P5CRyr), EC 1.5.1.2
   Nicotinamide adenine dinucleotide phosphate + L-proline <=> 1-Pyrroline-5-carboxylate + 2 proton + Nicotinamide adenine dinucleotide phosphate - reduced  (cytosol)
   Genes: WP_002586115.1 or HMPREF1088_RS01970

28. L-ProlineNAD+ 5-Oxidoreductase (PRO1x), EC 1.5.1.2, 1.5.99.8
   Nicotinamide adenine dinucleotide + L-proline => 1-Pyrroline-5-carboxylate + 2 proton + Nicotinamide adenine dinucleotide - reduced  (cytosol)
   Genes: HMPREF1088_RS01970 or WP_002586115.1

Genes: HMPREF1088_RS01070, WP_002585905.1, WP_002586158.1, WP_002588577.1, WP_002588580.1, WP_002587582.1, 999404.4.3654_19_1.peg, 999404.4.3655_2.peg, WP_002584370.1, WP_002583903.1, WP_002583902.1, WP_002586745.1, HMPREF1088_RS16920, WP_002588315.1, WP_002584369.1, WP_002586746.1, WP_002586101.1, WP_002586100.1, 999404.4.3656_7.peg, WP_002586129.1, HMPREF1088_RS22145, HMPREF1088_RS01565, WP_002586192.1, HMPREF1088_RS06365, WP_002586636.1, WP_002586300.1, WP_002584669.1, HMPREF1088_RS01030, HMPREF1088_RS07810, HMPREF1088_RS01080, WP_002586278.1, HMPREF1088_RS25390, WP_002588210.1, HMPREF1088_RS20250, HMPREF1088_RS17830, HMPREF1088_RS10555, HMPREF1088_RS23460, WP_002583836.1, HMPREF1088_RS24100, 999404.4.2589.peg, HMPREF1088_RS13555, WP_002583313.1, 999404.4.2587.peg, HMPREF1088_RS13730, HMPREF1088_RS05370, HMPREF1088_RS05750, HMPREF1088_RS05755, WP_002585389.1, 999404.4.1711_17.peg, 999404.4.1873_17.peg, 999404.4.2170_17.peg, 999404.4.3924_17.peg, 999404.4.3926_17.peg, 999404.4.4566_17.peg, WP_002586115.1, HMPREF1088_RS01970, WP_002583458.1, WP_002585061.1